One subsystem of Path2Models BMID000000141241, a genome-scale metabolic model of Deinococcus radiodurans (strain ATCC 13939 / DSM 20539 / JCM 16871 / LMG 4051 / NBRC 15346 / NCIMB 9279 / R1 / VKM B-1422): 30 reactions and 53 genes.
The model assigns no subsystems; reactions are grouped by the KEGG pathway of their KEGG reaction, so a group may be only a fragment of its pathway. Arrows are two-way because the pipeline did not curate directions.

1. D-fructose-1,6-bisphosphate D-glyceraldehyde-3-phosphate-lyase (glycerone-phosphate-forming), EC 4.1.2.13
   D-fructofuranose 1,6-bisphosphate(4-) <=> D-glyceraldehyde 3-phosphate + glycerone phosphate  (intracellular)
   Genes: DR_1589 or MetaCyc_GH46_1619_MONOMER
   KEGG R01068, R01070

2. ATP:D-fructose-6-phosphate 1-phosphotransferase, EC 2.7.1.11
   H(+) + D-fructofuranose 1,6-bisphosphate(4-) + ADP <=> ATP + beta-D-fructofuranose 6-phosphate(2-)  (intracellular)
   Genes: DR_0635 or DR_2013 or MetaCyc_GH46_654_MONOMER
   KEGG R00756, R04779

3. D-Fructose-1,6-bisphosphate 1-phosphohydrolase, EC 3.1.3.11
   H2O + D-fructofuranose 1,6-bisphosphate(4-) <=> beta-D-fructofuranose 6-phosphate(2-) + phosphate  (intracellular)
   Genes: DR_2013 or DR_0635
   KEGG R00762, R04780

4. (S)-malate:NAD+ oxidoreductase, EC 1.1.1.299, 1.1.1.37, 1.1.1.38
   H(+) + NADH(2-) + oxaloacetate <=> NAD(+) + (S)-malate  (intracellular)
   Genes: DR_0325 or MetaCyc_GH46_335_MONOMER
   KEGG R00342

5. (S)-Malate:CoA ligase (ADP-forming), EC 6.2.1.9
   CoA + ATP + (S)-malate <=> (S)-malyl-CoA + ADP + phosphate  (intracellular)
   KEGG R01256

6. (3S)-3-carboxy-3-hydroxypropanoyl-CoA glyoxylate-lyase (acetyl-CoA-forming), EC 4.1.3.24
   acetyl-CoA(4-) + glyoxylate <=> (S)-malyl-CoA  (intracellular)
   KEGG R00473

7. 3-Phospho-D-glycerate:NAD+ 2-oxidoreductase, EC 1.1.1.95
   H(+) + NADH(2-) + 3-phospho-hydroxypyruvate <=> 3-phospho-D-glycerate + NAD(+)  (intracellular)
   Genes: DR_1291 or MetaCyc_GH46_1320_MONOMER
   KEGG R01513

8. 2-Phospho-D-glycerate 2,3-phosphomutase, EC 5.4.2.1, 5.4.2.4
   3-phospho-D-glycerate <=> 2-phospho-D-glycerate  (intracellular)
   Genes: DR_0602 or DR_1097 or DR_1393 or DR_2227 or DR_2564 or MetaCyc_GH46_287_MONOMER or MetaCyc_GH46_1123_MONOMER or MetaCyc_GH46_1422_MONOMER or MetaCyc_GH46_2273_MONOMER
   KEGG R01518

9. 2-phospho-D-glycerate hydro-lyase (phosphoenolpyruvate-forming), EC 4.2.1.11
   H2O + phosphoenolpyruvate <=> 2-phospho-D-glycerate  (intracellular)
   Genes: DR_2637 or MetaCyc_GH46_2691_MONOMER
   KEGG R00658

10. ATP:(R)-glycerate 2-phosphotransferase, EC 2.7.1.165, 2.7.1.31
   H(+) + 2-phospho-D-glycerate + ADP <=> D-glycerate + ATP  (intracellular)
   Genes: MetaCyc_GH46_1544_MONOMER
   KEGG R08572

11. D-Glycerate:NAD+ 2-oxidoreductase, EC 1.1.1.26, 1.1.1.29, 1.1.1.79, 1.1.1.81
   H(+) + NADH(2-) + 3-hydroxypyruvate <=> D-glycerate + NAD(+)  (intracellular)
   Genes: DR_1157 or MetaCyc_GH46_1184_MONOMER
   KEGG R01388

12. methanol:NAD+ oxidoreductase, EC 1.1.1.244
   H(+) + NADH(2-) + formaldehyde <=> methanol + NAD(+)  (intracellular)
   Genes: DR_1998 or DR_A0259
   KEGG R00605

13. Methanol:oxygen oxidereductase, EC 1.1.3.13
   hydrogen peroxide + formaldehyde <=> methanol + dioxygen  (intracellular)
   Genes: DR_1998 or DR_A0259
   KEGG R00608

14. methanol:ferricytochrome-c oxidoreductase, EC 1.1.2.7
   2 H(+) + 2 ferrocytochrome c + formaldehyde <=> methanol + 2 ferricytochrome c  (intracellular)
   Genes: DR_1998 or DR_A0259
   KEGG R01146

15. acetyl-CoA:phosphate acetyltransferase, EC 2.3.1.8
   CoA + acetyl phosphate(2-) <=> acetyl-CoA(4-) + phosphate  (intracellular)
   Genes: DR_0073 or MetaCyc_GH46_78_MONOMER
   KEGG R00230

16. Acetate:CoA ligase (AMP-forming), EC 6.2.1.1
   diphosphate(3-) + AMP + acetyl-CoA(4-) <=> CoA + acetate + ATP  (intracellular)
   Genes: DR_0460 or DR_2471 or MetaCyc_GH46_471_MONOMER or MetaCyc_GH46_2520_MONOMER
   KEGG R00235

17. ATP:acetate phosphotransferase, EC 2.7.2.1, 2.7.2.15
   acetyl phosphate(2-) + ADP <=> acetate + ATP  (intracellular)
   Genes: DR_2602 or MetaCyc_GH46_2657_MONOMER
   KEGG R00315

18. pyruvate:ferredoxin 2-oxidoreductase (CoA-acetylating), EC 1.2.7.-, 1.2.7.1
   H(+) + CO(2) + reduced ferredoxin + acetyl-CoA(4-) <=> CoA + oxidized ferredoxin + pyruvate  (intracellular)
   Genes: DR_0032 or DR_0256 or DR_0257 or DR_2370 or DR_2526
   KEGG R01196

19. ATP:pyruvate,water phosphotransferase, EC 2.7.9.2
   H2O + pyruvate + ATP <=> 2 H(+) + AMP + phosphoenolpyruvate + phosphate  (intracellular)
   Genes: DR_1727 or DR_2635 or MetaCyc_GH46_3204_MONOMER or MetaCyc_GH46_3205_MONOMER or MetaCyc_GH46_1758_MONOMER
   KEGG R00199

20. phosphate:oxaloacetate carboxy-lyase (adding phosphate;phosphoenolpyruvate-forming), EC 4.1.1.31
   H(+) + oxaloacetate + phosphate <=> CO(2) + H2O + phosphoenolpyruvate  (intracellular)
   Genes: DR_1283 or DR_0977
   KEGG R00345

21. Formylmethanofuran:(acceptor) oxidoreductase, EC 1.2.99.5
   4 H(+) + methanofuranate(4-) + CO(2) + AH2 <=> N-formylmethanofuran(5-) + H2O + an oxidized electron acceptor  (intracellular)
   Genes: DR_A0267
   KEGG R03015

22. R08060, EC 1.2.99.5
   N-formylmethanofuran(5-) + H2O <=> methanofuranate(4-) + formate  (intracellular)
   Genes: DR_A0267
   KEGG R08060

23. (2R)-O-phospho-3-sulfolactate sulfo-lyase, EC 4.4.1.19
   (2R)-2-O-phosphonato-3-sulfonatolactate(4-) <=> phosphoenolpyruvate + HSO(3)(-)  (intracellular)
   Genes: MetaCyc_GH46_2456_MONOMER
   KEGG R07476

24. (R)-2-phospho-3-sulfolactate phosphohydrolase, EC 3.1.3.71
   (2R)-2-O-phosphonato-3-sulfonatolactate(4-) + H2O <=> (R)-3-sulfolactate + phosphate  (intracellular)
   Genes: DR_1400 or MetaCyc_GH46_1429_MONOMER
   KEGG R05789

25. O-phospho-L-serine phosphohydrolase, EC 3.1.3.2, 3.1.3.26, 3.1.3.3, 3.1.3.8
   H2O + O-phospho-L-serine <=> L-serine + phosphate  (intracellular)
   KEGG R00582

26. L-Serine:glyoxylate aminotransferase, EC 2.6.1.45
   L-serine + glyoxylate <=> glycine + 3-hydroxypyruvate  (intracellular)
   Genes: DR_1350 or DR_0038
   KEGG R00588

27. 5,10-Methylenetetrahydrofolate:glycine hydroxymethyltransferase, EC 2.1.2.1
   (6R)-5,10-methylenetetrahydrofolate + H2O + glycine <=> L-serine + (6S)-5,6,7,8-tetrahydrofolate  (intracellular)
   Genes: DR_0038 or DR_1812 or MetaCyc_GH46_40_MONOMER
   KEGG R00945

28. 5,10-methylenetetrahydromethanopterin:glycine hydroxymethyltransferase, EC 2.1.2.-, 2.1.2.1
   H2O + glycine + 5,10-methylenetetrahydromethanopterin(3-) <=> L-serine + 5,6,7,8-tetrahydromethanopterin(3-)  (intracellular)
   Genes: DR_0038
   KEGG R09099

29. 3-Phosphoserine:2-oxoglutarate aminotransferase, EC 2.6.1.52
   2-oxoglutarate + O-phospho-L-serine <=> 3-phospho-hydroxypyruvate + L-glutamate  (intracellular)
   KEGG R04173

30. S-(hydroxymethyl)glutathione synthase, EC 4.4.1.22
   formaldehyde + glutathione <=> S-(hydroxymethyl)glutathione(1-)  (intracellular)
   KEGG R06982

Genes: DR_1589, MetaCyc_GH46_1619_MONOMER, DR_2637, MetaCyc_GH46_2691_MONOMER, DR_0602, DR_1097, DR_1393, DR_2227, DR_2564, MetaCyc_GH46_287_MONOMER, MetaCyc_GH46_1123_MONOMER, MetaCyc_GH46_1422_MONOMER, MetaCyc_GH46_2273_MONOMER, DR_0635, DR_2013, MetaCyc_GH46_654_MONOMER, DR_0460, DR_2471, MetaCyc_GH46_471_MONOMER, MetaCyc_GH46_2520_MONOMER, DR_0325, MetaCyc_GH46_335_MONOMER, DR_1350, DR_0038, DR_1291, MetaCyc_GH46_1320_MONOMER, DR_1812, MetaCyc_GH46_40_MONOMER, DR_1157, MetaCyc_GH46_1184_MONOMER, DR_0073, MetaCyc_GH46_78_MONOMER, DR_2602, MetaCyc_GH46_2657_MONOMER, DR_1283, DR_0977, DR_1727, DR_2635, MetaCyc_GH46_3204_MONOMER, MetaCyc_GH46_3205_MONOMER, MetaCyc_GH46_1758_MONOMER, DR_A0267, DR_1400, MetaCyc_GH46_1429_MONOMER, DR_1998, DR_A0259, DR_0032, DR_0256, DR_0257, DR_2370, DR_2526, MetaCyc_GH46_1544_MONOMER, MetaCyc_GH46_2456_MONOMER

Subsystem: Methane metabolism